One subsystem of AGORA2 Clostridium clostridioforme 90A1, a genome-scale metabolic model of Clostridium clostridioforme 90A1, version 2.01: 4 reactions and 11 genes.

reaction | equation | compartment | EC | gene rule | PMID
geranyl-diphosphate diphosphate-lyase [(3R)-linalool-forming] | Geranyl diphosphate + H2O ⇌ (3R)-Linalool + Diphosphate | cytosol | - | HMPREF1087_RS21875 or HMPREF1087_RS03015 or WP_002586797.1 or WP_002567726.1 | -
geranial:NAD+ oxidoreductase | H2O + NAD+ + trans-Citral ⇌ Geranic acid + 2 H+ + NADH | cytosol | - | WP_002583313.1 or HMPREF1087_RS02320 | -
3-hydroxy-5-methylhex-4-enoyl-CoA:NAD+ oxidoreductase | 3-Hydroxy-5-methylhex-4-enoyl-CoA + NAD+ ⇌ 5-Methyl-3-oxo-4-hexenoyl-CoA + H+ + NADH | cytosol | - | HMPREF1087_RS25750 | -
3-hydroxy-3-(4-methylpent-3-en-1-yl)glutaryl-CoA acetate-lyase | 3-Hydroxy-3-(4-methylpent-3-en-1-yl)glutaryl-CoA ⇌ 7-Methyl-3-oxo-6-octenoyl-CoA + Acetate | cytosol | - | WP_002585740.1 or WP_002585914.1 or HMPREF1087_RS15000 or HMPREF1087_RS15905 | -

Genes: HMPREF1087_RS21875, HMPREF1087_RS03015, WP_002586797.1, WP_002567726.1, WP_002583313.1, HMPREF1087_RS02320, HMPREF1087_RS25750, WP_002585740.1, WP_002585914.1, HMPREF1087_RS15000, HMPREF1087_RS15905

Subsystem: Geraniol degradation